One subsystem of KBase model GCF_000177235.2, a genome-scale metabolic model of Evansella cellulosilytica DSM 2522: 20 reactions and 25 genes.
The model file names no subsystems; reactions are grouped by the subsystem or pathway that their identifiers have in BiGG, VMH, KEGG or MetaCyc, so a group may be only a fragment of its pathway.

- H2O + Salicin-6P -> beta-D-Glucose 6-phosphate + Saligenin in the cytosol. Salicin 6-phosphate glucohydrolase (EC 3.2.1.86), encoded by BCELL_RS13890.
- beta-D-Glucose 6-phosphate <-> D-fructose-6-phosphate in the cytosol. beta-D-Glucose 6-phosphate ketol-isomerase (EC 5.3.1.9), encoded by BCELL_RS16660.
- ATP + beta-D-Glucose <-> ADP + H+ + beta-D-Glucose 6-phosphate in the cytosol. ATP:beta-D-glucose 6-phosphotransferase (EC 2.7.1.1, 2.7.1.2), encoded by BCELL_RS08390.
- D-glucose-6-phosphate <-> beta-D-Glucose 6-phosphate in the cytosol. alpha-D-Glucose 6-phosphate ketol-isomerase (EC 5.1.3.15, 5.3.1.9), encoded by BCELL_RS16660.
- NAD + Phosphate + Glyceraldehyde3-phosphate <-> NADH + H+ + 1,3-Bisphospho-D-glycerate in the cytosol. D-Glyceraldehyde-3-phosphate:NAD+ oxidoreductase(phosphorylating) (EC 1.2.1.12, 1.2.1.59), encoded by BCELL_RS17450.
- ATP + 3-Phosphoglycerate <-> ADP + 1,3-Bisphospho-D-glycerate in the cytosol. ATP:3-phospho-D-glycerate 1-phosphotransferase (EC 2.7.2.3), encoded by BCELL_RS17445.
- H2O + 1,3-Bisphospho-D-glycerate -> Phosphate + H+ + 3-Phosphoglycerate in the cytosol. 3-Phospho-D-glyceroyl phosphate phosphohydrolase (EC 3.6.1.7), encoded by BCELL_RS13965.
- 2-Phospho-D-glycerate <-> 3-Phosphoglycerate in the cytosol. 2-Phospho-D-glycerate 2,3-phosphomutase (EC 5.4.2.1, 5.4.2.11, 5.4.2.12), encoded by BCELL_RS03175 or BCELL_RS17435.
- NAD + L-Lactate <-> NADH + Pyruvate + H+ in the cytosol. (S)-Lactate:NAD+ oxidoreductase (EC 1.1.1.27), encoded by BCELL_RS08350.
- ATP + Pyruvate <-> ADP + Phosphoenolpyruvate + H+ in the cytosol. ATP:pyruvate 2-O-phosphotransferase (EC 2.7.1.40), encoded by BCELL_RS15920.
- 2-Phospho-D-glycerate <-> H2O + Phosphoenolpyruvate in the cytosol. 2-phospho-D-glycerate hydro-lyase (phosphoenolpyruvate-forming) (EC 4.2.1.11), encoded by BCELL_RS17430.
- Pyruvate + TPP + H+ -> CO2 + 2-Hydroxyethyl-ThPP in the cytosol. pyruvate:thiamin diphosphate acetaldehydetransferase (decarboxylating) (EC 1.2.4.1, 2.2.1.6, 4.1.1.1), encoded by (BCELL_RS07070 and BCELL_RS07065) or (BCELL_RS13225 and BCELL_RS13230).
- Lipoamide + 2-Hydroxyethyl-ThPP <-> TPP + S-Acetyldihydrolipoamide in the cytosol. 2-(alpha-Hydroxyethyl)thiamine diphosphate:lipoamide (EC 1.2.4.1), encoded by BCELL_RS13225 and BCELL_RS13230.
- Acetyl-CoA + Dihydrolipoamide <-> CoA + S-Acetyldihydrolipoamide in the cytosol. acetyl-CoA:enzyme N6-(dihydrolipoyl)lysine S-acetyltransferase (EC 2.3.1.12), encoded by BCELL_RS13220.
- Glyceraldehyde3-phosphate <-> Glycerone-phosphate in the cytosol. D-glyceraldehyde-3-phosphate aldose-ketose-isomerase (EC 5.3.1.1), encoded by BCELL_RS17440.
- H2O + Arbutin-6P -> Quinol + beta-D-Glucose 6-phosphate in the cytosol. Arbutin 6-phosphate glucohydrolase (EC 3.2.1.86), encoded by BCELL_RS13890.
- NAD + Ethanol <-> NADH + H+ + Acetaldehyde in the cytosol. Ethanol:NAD+ oxidoreductase (EC 1.1.1.1, 1.1.1.71), encoded by BCELL_RS19225 and BCELL_RS06805 and BCELL_RS09890.
- H2O + NAD + Acetaldehyde -> NADH + Acetate + 2 H+ in the cytosol. Acetaldehyde:NAD+ oxidoreductase (EC 1.2.1.3, 1.2.1.5), encoded by BCELL_RS06810 and BCELL_RS16565 and BCELL_RS04040.
- ATP + CoA + Acetate <-> PPi + AMP + Acetyl-CoA + H+ in the cytosol. Acetate:CoA ligase (AMP-forming) (EC 6.2.1.1), encoded by BCELL_RS09755.
- D-Glucose <-> beta-D-Glucose in the cytosol. D-glucose 1-epimerase (EC 5.1.3.3), encoded by BCELL_RS02925.

Subsystem: Glycolysis / Gluconeogenesis